One subsystem of AGORA2 Eubacterium rectale DSM 17629, a genome-scale metabolic model of Eubacterium rectale DSM 17629, version 2.01: 3 reactions and 6 genes.

reaction | equation | compartment | EC | gene rule | PMID
AMP,sulfite:(FAD) oxidoreductase | AMP + FAD + 2 H+ + Sulfite <-> 5-adenylyl sulfate(2-) + FADH2 | cytosol | 1.8.99.2 | EUR_26600 and EUR_26610 | -
Sulfate adenyltransferase | ATP + GTP + H2O + sulfate -> 5-adenylyl sulfate(2-) + GDP + phosphate + Diphosphate | cytosol | 2.7.7.4 | EUR_26620 and EUR_26630 | -
Thioredoxin reductase (EC 1.8.1.9) | H+ + NADPH + Oxidized thioredoxin <-> NADP+ + Reduced thioredoxin | cytosol | 1.8.1.9 | EUR_21130 or EUR_19500 | -

Subsystem: Sulfur metabolism